One subsystem of Ralstonia_solanacearum_GMI1000_SEED_model (cdanielmachado/carveme_paper), a genome-scale metabolic model of Ralstonia pseudosolanacearum GMI1000: 22 reactions and 57 genes.
The model file names no subsystems; reactions are grouped by the subsystem or pathway that their identifiers have in BiGG, VMH, KEGG or MetaCyc, so a group may be only a fragment of its pathway.

reaction | equation | compartment | EC | gene rule | PMID
ITP oxaloacetate carboxy lyase adding ITP phosphoenolpyruvate forming | Oxaloacetate + ITP ⇌ CO2 + Phosphoenolpyruvate + IDP | cytosol_0 | 4.1.1.32 | RS_RS12355 | -
ATP pyruvate 2 O phosphotransferase | ATP + Pyruvate ⇌ ADP + Phosphoenolpyruvate + H+ | cytosol_0 | 2.7.1.40 | WP_011004696.1 or WP_011000530.1 or RS_RS24105 or RS_RS02865 | -
2 phospho D glycerate hydro lyase phosphoenolpyruvate forming | 2-Phospho-D-glycerate ⇌ H2O + Phosphoenolpyruvate | cytosol_0 | 4.2.1.11 | WP_011001079.1 or RS_RS05620 | -
GTP oxaloacetate carboxy lyase adding GTPphosphoenolpyruvate forming | Oxaloacetate + GTP → CO2 + GDP + Phosphoenolpyruvate | cytosol_0 | 4.1.1.32 | RS_RS00080 or RS_RS12355 | -
D-Glucose-1-phosphate:D-glucose-1-phosphate 6-phosphotransferase | 2 H+ + 2 Glucose-1-phosphate ⇌ D-Glucose + alpha-D-glucose-1,6-biphosphate | cytosol_0 | 2.7.1.41 | WP_011004470.1 | -
D glucose 1 epimerase | D-Glucose ⇌ beta-D-Glucose | cytosol_0 | 5.1.3.3 | WP_011001527.1 | -
ATP beta D glucose 6 phosphotransferase | ATP + beta-D-Glucose ⇌ ADP + H+ + beta-D-Glucose 6-phosphate | cytosol_0 | 2.7.1.1, 2.7.1.2 | RS_RS24605 or WP_011004803.1 | -
beta-D-Glucose 6-phosphate ketol-isomerase | beta-D-Glucose 6-phosphate ⇌ D-fructose-6-phosphate | cytosol_0 | 5.3.1.9 | WP_011001658.1 or RS_RS10715 or RS_RS08695 | -
alpha-D-Glucose 6-phosphate ketol-isomerase | D-glucose-6-phosphate ⇌ beta-D-Glucose 6-phosphate | cytosol_0 | 5.1.3.15, 5.3.1.9 | RS_RS10715 or RS_RS08695 or WP_011001658.1 | -
2-Phospho-D-glycerate 2,3-phosphomutase | 2-Phospho-D-glycerate ⇌ 3-Phosphoglycerate | cytosol_0 | 5.4.2.1, 5.4.2.11, 5.4.2.12 | RS_RS01740 or WP_011000458.1 | -
ATP:3-phospho-D-glycerate 1-phosphotransferase | ATP + 3-Phosphoglycerate ⇌ ADP + 1,3-Bisphospho-D-glycerate | cytosol_0 | 2.7.2.3 | WP_016726676.1 or RS_RS02860 | -
D-Glyceraldehyde-3-phosphate:NAD+ oxidoreductase(phosphorylating) | NAD + Phosphate + Glyceraldehyde3-phosphate ⇌ NADH + H+ + 1,3-Bisphospho-D-glycerate | cytosol_0 | 1.2.1.12, 1.2.1.59 | RS_RS13755 | -
3 phospho D glycerate 1 2 phosphomutase | H+ + 1,3-Bisphospho-D-glycerate ⇌ DPG | cytosol_0 | 5.4.2.1, 5.4.2.4 | RS_RS03475 | -
D-Glyceraldehyde-3-phosphate:NADP+ oxidoreductase(phosphorylating) | NADPH + H+ + 1,3-Bisphospho-D-glycerate → NADP + Phosphate + Glyceraldehyde3-phosphate | cytosol_0 | 1.2.1.13, 1.2.1.59 | RS_RS24840 or RS_RS00140 | -
D glyceraldehyde 3 phosphate aldose ketose isomerase | Glyceraldehyde3-phosphate ⇌ Glycerone-phosphate | cytosol_0 | 5.3.1.1 | RS_RS06235 or RS_RS10360 | -
Ethanol:NAD+ oxidoreductase | NAD + Ethanol ⇌ NADH + H+ + Acetaldehyde | cytosol_0 | 1.1.1.1, 1.1.1.71 | (RS_RS08945 or WP_011003995.1 or WP_011003742.1 or RS_RS19230 or RS_RS15725 or RS_RS03175 or WP_011002797.1 or WP_043876590.1 or WP_011000161.1 or RS_RS07565 or RS_RS22545) or (WP_043876590.1 or WP_011002797.1 or RS_RS03175 or RS_RS07565 or RS_RS22545 or WP_011000161.1 or RS_RS19230 or WP_011003742.1 or RS_RS08945 or WP_011003995.1 or RS_RS15725) | -
Acetaldehyde:NAD+ oxidoreductase | H2O + NAD + Acetaldehyde → NADH + Acetate + 2 H+ | cytosol_0 | 1.2.1.3, 1.2.1.5 | RS_RS11800 or WP_011002273.1 or WP_011001405.1 or WP_011000128.1 or WP_011002041.1 or RS_RS15715 or RS_RS10585 or WP_011004837.1 or WP_011003018.1 or RS_RS07330 | -
Acetate:CoA ligase (AMP-forming) | ATP + CoA + Acetate ⇌ PPi + AMP + Acetyl-CoA + H+ | cytosol_0 | 6.2.1.1 | RS_RS20235 or WP_011001889.1 or RS_RS17370 or RS_RS09815 | -
acetyl-CoA:enzyme N6-(dihydrolipoyl)lysine S-acetyltransferase | Acetyl-CoA + Dihydrolipoamide ⇌ CoA + S-Acetyldihydrolipoamide | cytosol_0 | 2.3.1.12 | RS_RS08060 | -
2-(alpha-Hydroxyethyl)thiamine diphosphate:lipoamide | Lipoamide + 2-Hydroxyethyl-ThPP ⇌ TPP + S-Acetyldihydrolipoamide | cytosol_0 | 1.2.4.1 | RS_RS08055 | -
pyruvate thiamin diphosphate acetaldehydetransferase decarboxylating | Pyruvate + TPP + H+ → CO2 + 2-Hydroxyethyl-ThPP | cytosol_0 | 1.2.4.1, 2.2.1.6, 4.1.1.1 | ((RS_RS10415 or ilvN) and RS_RS10420) or RS_RS08055 or WP_011002008.1 | -
alpha-D-Glucose 1-phosphate 1,6-phosphomutase | Glucose-1-phosphate ⇌ D-glucose-6-phosphate | cytosol_0 | 5.4.2.2, 5.4.2.5 | RS_RS03475 or WP_011000646.1 | -

Subsystem: Glycolysis / Gluconeogenesis